Glutathione metabolism in an organism or community that the file does not name
Subsystem of SRR9220659.asm1 (Gibbons-Lab/2021_microbiome_course_data), a genome-scale metabolic model of an organism or community that the file does not name. It holds 3 reactions and 4 genes.
The model file names no subsystems; reactions are grouped by the subsystem or pathway that their identifiers have in BiGG, VMH, KEGG or MetaCyc, so a group may be only a fragment of its pathway.

1. Glutathione peroxidase, EC 1.11.1.9
   2 Reduced glutathione + Hydrogen peroxide → Oxidized glutathione + 2 H2O  (extracellular space)
   Genes: k141_193_100

2. Glutathione peridoxase, EC 1.11.1.9
   2 Reduced glutathione + Hydrogen peroxide → Oxidized glutathione + 2 H2O  (cytosol)
   Genes: k141_193_100 or k141_193_44 or k141_98_127

3. Glutathione hydralase (periplasmic), EC 3.4.19.13
   Reduced glutathione + H2O → Cys Gly + L-Glutamate  (cytosol)
   Genes: k141_43_107